Purine catabolism in Escherichia coli KTE6
Subsystem of AGORA2 Escherichia coli KTE6, a genome-scale metabolic model of Escherichia coli KTE6, version 2.01. It holds 17 reactions and 26 genes.

- 5-amino-1-(5-phospho-D-ribosyl)imidazole-4-carboxylate + H+ → 5-amino-1-(5-phospho-D-ribosyl)imidazole + CO2 in the cytosol. 5aizc decarboxylase (EC 4.1.1.21), encoded by (WCG_RS11300 and WCG_RS11305) or WCG_RS11305 or WCG_RS11300.
- 5-Hydroxyisourate + H2O ⇌ 5-Hydroxy-2-oxo-4-ureido-2,5-dihydro-1H-imidazole-5-carboxylate + H+ in the cytosol. 5-Hydroxyisourate amidohydrolase, encoded by WP_000126542.1 or WCG_RS08280.
- Adenosine + H2O + H+ → Inosine + Ammonium in the cytosol. Adenosine Deaminase (EC 3.5.4.4), encoded by WP_000567530.1 or WCG_RS05525.
- Inosine + phosphate ⇌ Hypoxanthine + alpha-D-Ribose 1-phosphate in the cytosol. Purine-Nucleoside Phosphorylase (Inosine) (EC 2.4.2.1, 2.4.2.15), encoded by WCG_RS13975 or WCG_RS01015 or (WP_000224879.1 or WP_000283881.1).
- Deoxyinosine + phosphate ⇌ 2-Deoxy-D-ribose 1-phosphate + Hypoxanthine in the cytosol. Purine-Nucleoside Phosphorylase (Deoxyinosine) (EC 2.4.2.1, 2.4.2.4), encoded by WCG_RS13975 or WCG_RS01015 or (WP_000283881.1 or WP_000224879.1).
- 2-deoxyadenosine + phosphate ⇌ 2-Deoxy-D-ribose 1-phosphate + Adenine in the cytosol. Purine-Nucleoside Phosphorylase (Deoxyadenosine) (EC 2.4.2.1), encoded by WCG_RS13975 or WCG_RS01015 or (WP_000224879.1 or WP_000283881.1).
- Deoxyguanosine + phosphate ⇌ 2-Deoxy-D-ribose 1-phosphate + Guanine in the cytosol. Purine-Nucleoside Phosphorylase (Deoxyguanosine) (EC 2.4.2.1, 2.4.2.4), encoded by WCG_RS13975 or WCG_RS01015 or (WP_000283881.1 or WP_000224879.1).
- Guanine + H2O + H+ → Ammonium + Xanthine in the cytosol. Guanine Deaminase (EC 3.5.4.3), encoded by (WP_001296347.1 or WCG_RS22435) or (WCG_RS05525 or WP_000567530.1).
- Diphosphate + Xanthosine 5-phosphate ⇌ 5-Phospho-alpha-D-ribose 1-diphosphate + Xanthine in the cytosol. Xanthine phosphoribosyltransferase, reversible (EC 2.4.2.22, 2.4.2.8), encoded by WCG_RS13235 or WCG_RS12470 or WP_001291991.1.
- H2O + NAD+ + Xanthine → H+ + NADH + Urate in the cytosol. Xanthine:NAD+ Oxidoreductase (EC 1.17.1.4), encoded by WCG_RS22515 and WCG_RS22510 and WCG_RS22520.
- Guanosine + phosphate ⇌ Guanine + alpha-D-Ribose 1-phosphate in the cytosol. Purine-Nucleoside Phosphorylase (Guanosine) (EC 2.4.2.1, 2.4.2.15), encoded by WCG_RS13975 or WCG_RS01015 or (WP_000283881.1 or WP_000224879.1).
- Nebularine + phosphate ⇌ Purine + alpha-D-Ribose 1-phosphate in the cytosol. Purine nucleoside:orthophosphate ribosyltransferase, encoded by WP_000283881.1 or WP_000224879.1.
- Adenosine + H2O → Adenine + D-ribose in the cytosol. adenosine hydrolase (EC 3.2.2.8), encoded by WCG_RS13745 or WCG_RS02190.
- Allantoin + H2O → allantoate + H+ in the cytosol. allantoinase (EC 3.5.2.5), encoded by WCG_RS11355.
- H2O + IMP → Inosine + phosphate in the cytosol. 5-Nucleotidase (IMP) (EC 3.1.3.5, 3.1.3.99), encoded by WCG_RS11505 or WCG_RS16340.
- NAD+ + (-)-Ureidoglycolate → H+ + NADH + Oxalureate in the cytosol. ureidoglycolate dehydrogenase (EC 1.1.1.154), encoded by (WP_000703882.1 or WP_000214530.1 or WCG_RS11330) or (WP_000703882.1 or WP_000214530.1 or WCG_RS11330).
- NADP+ + (-)-Ureidoglycolate ⇌ H+ + NADPH + Oxalureate in the cytosol. (S)-urdglyc[c]:nad[c]P+ oxidoreductase (EC 1.1.1.154), encoded by (WP_000214530.1 or WCG_RS11330 or WP_000703882.1) or (WP_000703882.1 or WP_000214530.1 or WCG_RS11330).